Biofilm formation - Vibrio cholerae - Vibrio cholerae O1 El Tor N16961
KEGG pathway vch05111
Organism: Vibrio cholerae O1 El Tor N16961 (Prokaryotes > Bacteria > other Gammaproteobacteria > Vibrio)
Projected from a reference pathway through KEGG orthologs, so not all of it need apply to this organism.
Class: Cellular Processes > Cellular community - prokaryotes

Surface colonization and subsequent biofilm formation and development provide numerous advantages to microorganisms. On the other hand, biofilm formation is an energetically costly process and therefore must be tightly regulated and plastic, enabling biofilm bacteria to be responsive to the various environmental cues. The quorum sensing (QS) pathway of Vibrio cholerae activates the expression of VpsR, VpsT and AphA (the main activators of biofilm formation) at low cell density and HapR (the main repressor) at high cell density. At low cell density, biofilm genes, including Vibrio polysaccharide (VPS) biosynthesis genes and the major extracellular matrix genes RbmA, RbmC, and Bap1, are expressed. The QS pathway also leads to induction of virulence factors such as toxin coregulated pilus (TCP) and cholera toxin (CTX), essential for colonization of the host and enterotoxicity, respectively. The VarS/VarA signaling system responds to an unknown environmental cue and represses biofilm production by process which involves the regulatory sRNAs CsrB, CsrC and CsrD and the RNA-binding protein CsrA, interfering with LuxO of the QS pathway. The second messenger cAMP acts as a repressor of biofilm formation. cAMP is generated by adenylate cyclase CyaA, and in complex with cAMP receptor protein (CRP), this nucleotide has been shown to upregulate HapR production through the positive regulation of the CAI-I synthase CqsA and the negative regulation of Fis. The second messenger c-di-GMP is a key signalling molecule controlling motility and biofilm matrix production. High cellular levels of c-di-GMP promote enhanced transcription of genes involved in biofilm formation, possibly by promoting VpsT-mediated transcriptional activation of vps genes.

[Interactions and regulation (reference wiring, genes placed by orthology)]
* VC_2137 [flrA] induces expression of VC_2136 [flrB], VC_2135 [flrC] and VC_2066 [fliA].
* VC_2136 [flrB] activates VC_2135 [flrC] by phosphorylation.
* VC_2529 [rpoN] inhibits VC_0534 [rpoS].
* VC_0534 [rpoS] represses expression of VC_1021 [luxO].
* VC_2453 [barA] activates VC_1213 [uvrY] by phosphorylation.
* VC_0548 [csrA] indirectly activates VC_1021 [luxO].
* VC_1049 [aphB] induces expression of VC_0826 [tcpP] and VC_0827 [tcpH].
* The complex of VC_0827 [tcpH] + VC_0826 [tcpP] induces expression of VC_0838 [tcpN].
* VC_0838 [tcpN] induces expression of VC_0828 [tcpA] group (VC_0828 [tcpA], VC_0829 [tcpB], VC_0831 [tcpC], VC_0833 [tcpD], VC_0836 [tcpE], VC_0837 [tcpF], VC_0825 [tcpI], VC_0830 [tcpQ], VC_0832 [tcpR], VC_0834 [tcpS], VC_0835 [tcpT]), VC_0844 [acfA], VC_0840 [acfB], VC_0841 [acfC], VC_0845 [acfD], VC_1457 [ctxA] and VC_1456 [ctxB].
* VC_0838 [tcpN] represses expression of VC_0409 [mshA], VC_0408 [mshB], VC_0410 [mshC] and VC_0411 [mshD].
* The complex of VC_0984 [toxR] + VC_0983 [toxS] induces expression of VC_0838 [tcpN] and VC_0633 [ompU].
* The complex of VC_0984 [toxR] + VC_0983 [toxS] represses expression of VC_1854 [ompT].
* The complex of VC_A0737 [luxP] + VC_A0736 [luxQ] activates VC_1022 [luxU] by phosphorylation.
* VC_1022 [luxU] activates VC_1021 [luxO] by phosphorylation.
* VC_0557 [luxS] is linked to VC_A0736 [luxQ] via AI-2.
* VC_0964 [crr]/VC_2013 [ptsG] activates VC_0122 [cyaA].
* VC_0122 [cyaA] is linked to VC_2614 [crp] via 3',5'-Cyclic AMP.
* VC_2614 [crp] indirectly activates VC_A0523 [cqsA].
* VC_2614 [crp] indirectly inhibits VC_0290 [fis] and VC_0665 [vpsR].
* VC_2614 [crp] represses expression of VC_0826 [tcpP] and VC_0827 [tcpH].
* VC_0665 [vpsR] induces expression of VC_2647 [aphA], VC_0916 [vpsU] group (VC_0916 [vpsU], VC_0917 [wecB], VC_0918 [wecC], VC_0919 [cysE], VC_0923 [cysE], VC_2649 [cysE], VC_0920 [vpsD], VC_0921 [vpsE], VC_0922 [vpsF], VC_0925 [vpsI], VC_0926 [vpsJ], VC_0927 [vpsK], VC_0934 [wcaJ], VC_0935 [vpsM], VC_0936 [vpsN], VC_0937 [exoP], VC_0938 [vpsP], VC_0939 [vpsQ]), VC_2734 [gspC] group (VC_2734 [gspC], VC_2732 [gspE], VC_2731 [gspF], VC_2730 [gspG], VC_2729 [gspH], VC_2728 [gspI], VC_2727 [gspJ], VC_2726 [gspK], VC_2725 [gspL], VC_2724 [gspM], VC_2723 [gspN]), VC_A0952 [vpsT], VC_0930 [rbmC], VC_0928 [rbmA] and VC_1888 [bap1].
* VC_2647 [aphA] induces expression of VC_0826 [tcpP], VC_0827 [tcpH] and VC_A0952 [vpsT].
* VC_A0952 [vpsT] induces expression of VC_0916 [vpsU] group and VC_0928 [rbmA].
* VC_A0523 [cqsA] is linked to VC_A0522 [cqsS] via CAI-1.
* VC_A0522 [cqsS] activates VC_1022 [luxU] by phosphorylation.
* 3',5'-Cyclic diGMP activates VC_A0952 [vpsT] and VC_0405 [mshE].
* VC_0405 [mshE] activates VC_0409 [mshA], VC_0408 [mshB], VC_0410 [mshC] and VC_0411 [mshD].

[Genes]
* VC_0122: adenylate cyclase [K05851; EC 4.6.1.1]
* VC_0130: GGDEF family protein [K20964; EC 3.1.4.52]
* VC_0137: conserved hypothetical protein [K07181; EC 3.1.4.52]
* VC_0290: factor-for-inversion stimulation protein [K03557]
* VC_0347: host factor-I, putative [K03666]
* VC_0405: MSHA biogenesis protein MshE [K12276]
* VC_0408: MSHA pilin protein MshB [K10925]
* VC_0409: MSHA pilin protein MshA [K10924]
* VC_0410: MSHA pilin protein MshC [K10926]
* VC_0411: MSHA pilin protein MshD [K10927]
* VC_0534: RNA polymerase sigma-38 factor [K03087]
* VC_0548: carbon storage regulator [K03563]
* VC_0557: autoinducer-2 production protein [K07173; EC 4.4.1.21]
* VC_0633: outer membrane protein OmpU [K08720]
* VC_0653: c-di-GMP phosphodiesterase A-related protein [K20965; EC 3.1.4.52]
* VC_0665: sigma-54 dependent transcriptional regulator [K20919]
* VC_0703: c-di-GMP phosphodiesterase A-related protein [K20966; EC 3.1.4.52]
* VC_0825: toxin co-regulated pilus biosynthesis protein I [K10961]
* VC_0826: toxin co-regulated pilus biosynthesis protein P [K10920]
* VC_0827: toxin co-regulated pilus biosynthesis protein H [K10919]
* VC_0828: toxin co-regulated pilin [K10930]
* VC_0829: toxin co-regulated pilus biosynthesis protein [K10931]
* VC_0830: toxin co-regulated pilus biosynthesis protein Q [K10962]
* VC_0831: toxin co-regulated pilus biosynthesis outer membrane protein [K10932]
* VC_0832: toxin co-regulated pilus biosynthesis protein R [K10963]
* VC_0833: toxin co-regulated pilus biosynthesis protein [K10933]
* VC_0834: toxin co-regulated pilus biosynthesis protein S [K10964]
* VC_0835: toxin co-regulated pilus biosynthesis protein T [K10965]
* VC_0836: toxin co-regulated pilus biosynthesis protein E [K10934]
* VC_0837: toxin co-regulated pilus biosynthesis protein F [K10935]
* VC_0838: TCP pilus virulence regulatory protein [K10923]
* VC_0840: accessory colonization factor AcfB [K10937]
* VC_0841: accessory colonization factor AcfC [K10938]
* VC_0844: accessory colonization factor AcfA [K10936]
* VC_0845: conserved hypothetical protein [K10939]
* VC_0916: phosphotyrosine protein phosphatase [K20945; EC 3.1.3.48]
* VC_0917: UDP-N-acetylglucosamine 2-epimerase [K01791; EC 5.1.3.14]
* VC_0918: UDP-N-acetyl-D-mannosaminuronic acid dehydrogenase [K02472; EC 1.1.1.336]
* VC_0919: serine acetyltransferase-related protein [K00640; EC 2.3.1.30]
* VC_0920: exopolysaccharide biosynthesis protein EpsF, putative [K20921]
* VC_0921: polysaccharide export protein, putative [K20946]
* VC_0922: hypothetical protein [K20947]
* VC_0923: serine acetyltransferase-related protein [K00640; EC 2.3.1.30]
* VC_0925: polysaccharide biosynthesis protein, putative [K20922]
* VC_0926: hypothetical protein [K20948]
* VC_0927: UDP-N-acetyl-D-mannosamine transferase [K25886]
* VC_0928: hypothetical protein [K20953]
* VC_0930: hemolysin-related protein [K20952]
* VC_0934: capsular polysaccharide biosynthesis glycosyltransferase, putative [K03606; EC 2.7.8.31]
* VC_0935: hypothetical protein [K20920]
* VC_0936: polysaccharide export-related protein [K20988]
* VC_0937: exopolysaccharide biosynthesis protein, putative [K16554; EC 2.7.10.3]
* VC_0938: hypothetical protein [K20949]
* VC_0939: hypothetical protein [K20950]
* VC_0964: PTS system, glucose-specific IIA component [K02777; EC 2.7.1.-]
* VC_0983: regulatory protein ToxS [K10922]
* VC_0984: cholera toxin transcriptional activator [K10921]
* VC_1021: LuxO repressor protein [K10912]
* VC_1022: phosphorelay protein [K10911]
* VC_1049: transcriptional regulator, LysR family [K10918]
* VC_1067: conserved hypothetical protein [K20957; EC 2.7.7.65]
* VC_1104: GGDEF family protein [K20955; EC 2.7.7.65]
* VC_1213: transcriptional regulator, LuxR family [K07689]
* VC_1376: GGDEF family protein [K20959; EC 2.7.7.65]
* VC_1456: cholera enterotoxin, [K10929]
* VC_1457: cholera enterotoxin, [K10928; EC 2.4.2.36]
* VC_1592: conserved hypothetical protein [K20963; EC 3.1.4.52]
* VC_1593: GGDEF family protein [K20954; EC 2.7.7.65]
* VC_1652: response regulator VieA [K13246; EC 3.1.4.52]
* VC_1854: porin, putative [K10940]
* VC_1888: hemolysin-related protein [K20951]
* VC_2013: PTS system, glucose-specific IIBC component [K02779; EC 2.7.1.199]
* VC_2066: RNA polymerase sigma factor for flagellar operon FliA [K02405]
* VC_2135: sigma-54 dependent response regulator [K10943]
* VC_2136: sensory box sensor histidine kinase [K10942; EC 2.7.13.3]
* VC_2137: sigma-54 dependent transcriptional activator [K10941]
* VC_2285: GGDEF family protein [K20958; EC 2.7.7.65]
* VC_2453: sensor histidine kinase/response regulator [K07678; EC 2.7.13.3]
* VC_2454: GGDEF family protein [K20961; EC 2.7.7.65]
* VC_2529: RNA polymerase sigma-54 factor [K03092]
* VC_2614: cyclic AMP receptor protein [K10914]
* VC_2647: conserved hypothetical protein [K10917]
* VC_2649: serine acetyltransferase [K00640; EC 2.3.1.30]
* VC_2723: general secretion pathway protein N [K02463]
* VC_2724: cholera toxin secretion protein EpsM [K02462]
* VC_2725: general secretion pathway protein L [K02461]
* VC_2726: general secretion pathway protein K [K02460]
* VC_2727: general secretion pathway protein J [K02459]
* VC_2728: general secretion pathway protein I [K02458]
* VC_2729: general secretion pathway protein H [K02457]
* VC_2730: general secretion pathway protein G [K02456]
* VC_2731: general secretion pathway protein F [K02455]
* VC_2732: general secretion pathway protein E [K02454; EC 7.4.2.8]
* VC_2734: general secretion pathway protein [K02452]
* VC_A0074: GGDEF family protein [K20956; EC 2.7.7.65]
* VC_A0522: sensor histidine kinase/response regulator LuxN [K10916; EC 2.7.13.3, 3.1.3.-]
* VC_A0523: aminotransferase, class II [K10915; EC 2.3.-.-]
* VC_A0736: sensor histidine kinase LuxQ [K10909; EC 2.7.13.3, 3.1.3.-]
* VC_A0737: luxP protein [K10910]
* VC_A0785: GGDEF family protein [K20962; EC 3.1.4.52]
* VC_A0865: hemagglutinin/protease [K08604; EC 3.4.24.25]
* VC_A0939: sensory box/GGDEF family protein [K20960; EC 2.7.7.65]
* VC_A0952: transcriptional regulator, LuxR family [K20918]

[Compounds on the reference map, across all species]
D-Glucose; GTP; D-Glucose 6-phosphate; 3',5'-Cyclic AMP; AI-2; 3',5'-Cyclic diGMP; CAI-1; 5'-Phosphoguanylyl(3'->5')guanosine

[Modules complete in this genome]
* Vibrio cholerae pathogenicity signature, toxin coregulated pilus (M00852)

[Related pathways]
* Quorum sensing; Flagellar assembly; Bacterial secretion system; Vibrio cholerae infection
